Pathway: Glycolysis / Gluconeogenesis - Yersinia pestis KIM10+ (biovar Mediaevalis)
KEGG pathway ypk00010
Organism: Yersinia pestis KIM10+ (biovar Mediaevalis) (Prokaryotes > Bacteria > Enterobacteria > Yersinia)
Derived from the reference map by orthology, which does not show that the pathway is active here.
Class: Metabolism > Carbohydrate metabolism

Glycolysis (Embden-Meyerhof pathway), glucose => pyruvate (module M00001, complete in this genome):
1) alpha-D-Glucose => alpha-D-Glucose 6-phosphate. ATP + alpha-D-Glucose <=> ADP + alpha-D-Glucose 6-phosphate (R01786, EC 2.7.1.2). Catalysed by glucokinase: glk (y1505).
2) alpha-D-Glucose 6-phosphate <=> D-Fructose 6-phosphate (R13199, EC 5.3.1.9). Catalysed by glucose-6-phosphate isomerase: pgi (y0024).
3) D-Fructose 6-phosphate => D-Fructose 1,6-bisphosphate. ATP + D-Fructose 6-phosphate <=> ADP + D-Fructose 1,6-bisphosphate (R00756, EC 2.7.1.11). Catalysed by 6-phosphofructokinase 1: pfkA (y0059).
4) D-Fructose 1,6-bisphosphate <=> Glycerone phosphate + D-Glyceraldehyde 3-phosphate (R01068, EC 4.1.2.13). Catalysed by fructose-bisphosphate aldolase, class II: fba (y3307), y3869.
5) Glycerone phosphate <=> D-Glyceraldehyde 3-phosphate. D-Glyceraldehyde 3-phosphate <=> Glycerone phosphate (R01015, EC 5.3.1.1). Catalysed by triosephosphate isomerase (TIM): tpiA (y0052).
6) D-Glyceraldehyde 3-phosphate <=> 3-Phospho-D-glyceroyl phosphate. D-Glyceraldehyde 3-phosphate + Orthophosphate + NAD+ <=> 3-Phospho-D-glyceroyl phosphate + NADH + H+ (R01061, EC 1.2.1.12). Catalysed by glyceraldehyde 3-phosphate dehydrogenase (phosphorylating): gapA (y2165).
7) 3-Phospho-D-glyceroyl phosphate <=> 3-Phospho-D-glycerate. ATP + 3-Phospho-D-glycerate <=> ADP + 3-Phospho-D-glyceroyl phosphate (R01512, EC 2.7.2.3). Catalysed by phosphoglycerate kinase: pgk (y3308).
8) 3-Phospho-D-glycerate <=> 2-Phospho-D-glycerate. 2-Phospho-D-glycerate <=> 3-Phospho-D-glycerate (R01518, EC 5.4.2.11, 5.4.2.12). Catalysed by 2,3-bisphosphoglycerate-dependent phosphoglycerate mutase: gpmA (y3048); 2,3-bisphosphoglycerate-independent phosphoglycerate mutase: y0077; 2,3-bisphosphoglycerate-dependent phosphoglycerate mutase: gpmB (y3724).
9) 2-Phospho-D-glycerate <=> Phosphoenolpyruvate. 2-Phospho-D-glycerate <=> Phosphoenolpyruvate + H2O (R00658, EC 4.2.1.11). Catalysed by enolase 1/2/3: eno (y0814).
10) Phosphoenolpyruvate => Pyruvate. ATP + Pyruvate <=> ADP + Phosphoenolpyruvate (R00200, EC 2.7.1.40). Catalysed by pyruvate kinase: pykF (y1944), pykA (y2246).

Gluconeogenesis, oxaloacetate => fructose-6P (module M00003, complete in this genome):
1) Oxaloacetate => Phosphoenolpyruvate. ATP + Oxaloacetate <=> ADP + Phosphoenolpyruvate + CO2 (R00341, EC 4.1.1.49). Catalysed by phosphoenolpyruvate carboxykinase (ATP): pckA (y3918).
2) Phosphoenolpyruvate <=> 2-Phospho-D-glycerate. Reaction R00658 (eno), as in step 9 of module M00001.
3) 2-Phospho-D-glycerate <=> 3-Phospho-D-glycerate. Reaction R01518 (gpmA, y0077, gpmB), as in step 8 of module M00001.
4) 3-Phospho-D-glycerate <=> 3-Phospho-D-glyceroyl phosphate. Reaction R01512 (pgk), as in step 7 of module M00001.
5) 3-Phospho-D-glyceroyl phosphate <=> D-Glyceraldehyde 3-phosphate. Reaction R01061 (gapA), as in step 6 of module M00001.
6) D-Glyceraldehyde 3-phosphate <=> Glycerone phosphate. Reaction R01015 (tpiA), as in step 5 of module M00001.
7) Glycerone phosphate + D-Glyceraldehyde 3-phosphate <=> D-Fructose 1,6-bisphosphate. Reaction R01068 (fba, y3869), as in step 4 of module M00001.
8) D-Fructose 1,6-bisphosphate => D-Fructose 6-phosphate. D-Fructose 1,6-bisphosphate + H2O <=> D-Fructose 6-phosphate + Orthophosphate (R00762, EC 3.1.3.11). Catalysed by fructose-1,6-bisphosphatase II: glpX (y0048); fructose-1,6-bisphosphatase I: fbp (y0664).

Pyruvate oxidation, pyruvate => acetyl-CoA (module M00307, complete in this genome):
1) Pyruvate + Thiamin diphosphate => 2-(alpha-Hydroxyethyl)thiamine diphosphate. Pyruvate + Thiamin diphosphate <=> 2-(alpha-Hydroxyethyl)thiamine diphosphate + CO2 (R00014, EC 1.2.4.1). Catalysed by pyruvate dehydrogenase E1 component: aceE (y0767).
2) 2-(alpha-Hydroxyethyl)thiamine diphosphate + Enzyme N6-(lipoyl)lysine <=> [Dihydrolipoyllysine-residue acetyltransferase] S-acetyldihydrolipoyllysine + Thiamin diphosphate (R03270, EC 1.2.4.1). Catalysed by pyruvate dehydrogenase E1 component: aceE.
3) [Dihydrolipoyllysine-residue acetyltransferase] S-acetyldihydrolipoyllysine <=> Acetyl-CoA + Enzyme N6-(dihydrolipoyl)lysine. Acetyl-CoA + Enzyme N6-(dihydrolipoyl)lysine <=> CoA + [Dihydrolipoyllysine-residue acetyltransferase] S-acetyldihydrolipoyllysine (R02569, EC 2.3.1.12). Catalysed by pyruvate dehydrogenase E2 component (dihydrolipoyllysine-residue acetyltransferase): aceF (y0768).
- Alternative to steps 1-3: Pyruvate => Acetyl-CoA. Pyruvate + CoA + NAD+ <=> Acetyl-CoA + CO2 + NADH + H+ (R00209, EC 1.2.1.104). Catalysed by pyruvate dehydrogenase E1 component: aceE; dihydrolipoyl dehydrogenase: y0318, lpdA (y0769); pyruvate dehydrogenase E2 component (dihydrolipoyllysine-residue acetyltransferase): aceF. Alternatively: 2 Reduced ferredoxin + Acetyl-CoA + CO2 + 2 H+ <=> 2 Oxidized ferredoxin + Pyruvate + CoA (R01196, EC 1.2.7.1). Catalysed by pyruvate-ferredoxin/flavodoxin oxidoreductase: y1999. Alternatively: Pyruvate + CoA + Oxidized flavodoxin <=> Acetyl-CoA + CO2 + Reduced flavodoxin (R10866, EC 1.2.8.1). Catalysed by pyruvate-ferredoxin/flavodoxin oxidoreductase: y1999.
4) Enzyme N6-(dihydrolipoyl)lysine <=> Enzyme N6-(lipoyl)lysine. Enzyme N6-(dihydrolipoyl)lysine + NAD+ <=> Enzyme N6-(lipoyl)lysine + NADH + H+ (R07618, EC 1.8.1.4). Catalysed by dihydrolipoyl dehydrogenase: y0318, lpdA.

Further reactions:
- beta-D-Glucose => beta-D-Glucose 6-phosphate. ATP + beta-D-Glucose <=> ADP + beta-D-Glucose 6-phosphate (R01600, EC 2.7.1.2). Catalysed by glucokinase: glk.
- alpha-D-Glucose 6-phosphate <=> beta-D-Glucose 6-phosphate (R02739, EC 5.1.3.15, 5.3.1.9). Catalysed by glucose-6-phosphate 1-epimerase: y2166; glucose-6-phosphate isomerase: pgi.
- alpha-D-Glucose 6-phosphate <=> beta-D-Fructose 6-phosphate (R02740, EC 5.3.1.9). Catalysed by glucose-6-phosphate isomerase: pgi.
- Pyruvate <=> Phosphoenolpyruvate. ATP + Pyruvate + H2O <=> AMP + Phosphoenolpyruvate + Orthophosphate (R00199, EC 2.7.9.2). Catalysed by pyruvate, water dikinase: ppsA (y1930).
- Acetate => Acetyl-CoA. ATP + Acetate + CoA <=> AMP + Diphosphate + Acetyl-CoA (R00235, EC 6.2.1.1). Catalysed by acetyl-CoA synthetase: acs (y0510).
- Ethanol <=> Acetaldehyde. Ethanol + NAD+ <=> Acetaldehyde + NADH + H+ (R00754, EC 1.1.1.1). Catalysed by S-(hydroxymethyl)glutathione dehydrogenase / alcohol dehydrogenase: adhC (y2667); acetaldehyde dehydrogenase / alcohol dehydrogenase: adhE (y2023); alcohol dehydrogenase: y0584.
- D-Glucose 1-phosphate => alpha-D-Glucose. D-Glucose 1-phosphate + H2O <=> alpha-D-Glucose + Orthophosphate (R00947, EC 3.1.3.10). Catalysed by glucose-1-phosphatase: y3802.
- D-Glucose 1-phosphate <=> alpha-D-Glucose 6-phosphate (R00959, EC 5.4.2.2). Catalysed by phosphoglucomutase: pgm (y1258).
- D-Glucose => alpha-D-Glucose 6-phosphate. Protein N(pi)-phospho-L-histidine + D-Glucose <=> Protein histidine + alpha-D-Glucose 6-phosphate (R02738, EC 2.7.1.199). Catalysed by sugar PTS system EIIA component: crr (y1485); glucose PTS system EIICB or EIICBA component: ptsG (y1767).
- Salicin => Salicin 6-phosphate. Protein N(pi)-phospho-L-histidine + Salicin <=> Protein histidine + Salicin 6-phosphate (R04394, EC 2.7.1.-). Catalysed by sugar PTS system EIIA component: crr.
- Salicin 6-phosphate => beta-D-Glucose 6-phosphate. Salicin 6-phosphate + H2O <=> Salicyl alcohol + beta-D-Glucose 6-phosphate (R05134, EC 3.2.1.86). Catalysed by 6-phospho-beta-glucosidase: celF (y3950); 6-phospho-beta-glucosidase: bglA (y2932).
- Arbutin => Arbutin 6-phosphate. Protein N(pi)-phospho-L-histidine + Arbutin <=> Protein histidine + Arbutin 6-phosphate (R05132, EC 2.7.1.-). Catalysed by sugar PTS system EIIA component: crr.
- Arbutin 6-phosphate => beta-D-Glucose 6-phosphate. Arbutin 6-phosphate + H2O <=> Hydroquinone + beta-D-Glucose 6-phosphate (R05133, EC 3.2.1.86). Catalysed by 6-phospho-beta-glucosidase: celF; 6-phospho-beta-glucosidase: bglA.

Modules complete in this genome:
- Glycolysis, core module involving three-carbon compounds (M00002)
- Gluconeogenesis, oxaloacetate => fructose-6P (M00003)
- Glycolysis (Embden-Meyerhof pathway), glucose => pyruvate (M00001)
- Pyruvate oxidation, pyruvate => acetyl-CoA (M00307)
